Plastoquinone biosynthesis in an organism or community that the file does not name
Subsystem of Model Exported from COBRA Toolbox (emilpaulitz/PCM), a genome-scale metabolic model of an organism or community that the file does not name. It holds 5 reactions and 10 genes.

reaction | equation | compartment | EC | gene rule | PMID
R00734: L-tyrosine:2-oxoglutarate aminotransferase | alpha-Ketoglutarate, 2-Oxoglutarate + H+, proton + L-Tyrosine <=> Glutamate + 3-(4-Hydroxyphenyl)pyruvate | chloroplast | 2.6.1.1, 2.6.1.9 | AT4G31990 or AT5G11520 or AT1G71920 or AT5G10330 or AT2G22250 | -
R02521: 4-hydroxyphenylpyruvate:oxygen oxidoreductase (hydroxylating,decarboxylating); 1.13.11.27 | O2, oxygen + 3-(4-Hydroxyphenyl)pyruvate => CO2, carbon dioxide + Homogentisate | chloroplast | 1.13.11.27 | AT1G06570 | -
R08782: all-trans-nonaprenyl-diphosphate:homogentisate nonaprenyltransferase (decarboxylating); 2.5.1.117 | all-trans-Nonaprenyl diphosphate + Homogentisate <=> CO2, carbon dioxide + Diphosphate, Pyrophosphate + 3 H+, proton + 2-Methyl-6-solanyl-1,4-benzoquinol | chloroplast | 2.5.1.117 | AT3G11945 | -
R09251: geranylgeranyl-diphosphate:isopentenyl-diphosphate transtransferase (adding 5 isopentenyl units; 2.5.1.85 | 3 H+, proton + 5 [PR0101] Isopentenyl_diphosphate + Geranylgeranyl_diphosphate => 5 Diphosphate, Pyrophosphate + all-trans-Nonaprenyl diphosphate | chloroplast | 2.5.1.85 | AT1G17050 or AT1G78510 | -
R10709: S-adenosyl-L-methionine:2-methyl-6-solanyl-1,4-benzoquinol C3-methyltransferase | S-Adenosylmethionine + 2-Methyl-6-solanyl-1,4-benzoquinol => Adenosylhomocysteine + H+, proton + Plastoquinol-9 | chloroplast | 2.1.1.295 | AT3G63410 | -

Genes: AT4G31990, AT5G11520, AT1G71920, AT5G10330, AT2G22250, AT1G17050, AT1G78510, AT3G63410, AT3G11945, AT1G06570